Glycerophospholipid metabolism in Streptococcus agalactiae FSL S3 003
Subsystem of AGORA2 Streptococcus agalactiae FSL S3 003, a genome-scale metabolic model of Streptococcus agalactiae FSL S3 003, version 2.01. It holds 128 reactions and 40 genes.

1. 14-methyl-hexa-decanoyl-ACP[acyl-carrier-protein] transferase (AIHPDCOATA), EC 2.3.1.180
   14-methyl-hexa-decanoyl-ACP + CoA ⇌ acyl carrier protein + fa12coa,Anteiso-C17:0 CoA Anteisoheptadecanoyl-CoA  (cytosol)
   Genes: WP_001045399.1 or SAG0048_RS120665

2. 2-methylbutanoyl-CoA[acyl-carrier-protein] transferase (2MBCOATA), EC 2.3.1.180
   2-methylbutanoyl-CoA(4-) + acyl carrier protein ⇌ 2-methylbutanoyl-ACP,2-methylbutyryl-ACP + CoA  (cytosol)
   Genes: SAG0048_RS120665 or WP_001045399.1

3. 12-methyl-tetra-decanoyl-ACP[acyl-carrier-protein] transferase (AIPDCOATA), EC 2.3.1.180
   12-methyl-tetra-decanoyl-ACP + CoA ⇌ acyl carrier protein + fa4coa,Anteiso-C15:0 CoA Anteisopentadecanoyl-CoA  (cytosol)
   Genes: WP_001045399.1 or SAG0048_RS120665

4. 2-methylpropionyl-CoA[acyl-carrier-protein] transferase (IBCOATA), EC 2.3.1.180
   acyl carrier protein + isobutyryl-CoA(4-) ⇌ 2-methylpropionyl-ACP,isobutyryl-ACP + CoA  (cytosol)
   Genes: SAG0048_RS120665 or WP_001045399.1

5. 14-methyl-pentadecanoyl-ACP[acyl-carrier-protein] transferase (IHDCOATA), EC 2.3.1.180
   14-methyl-pentadecanoyl-ACP + CoA ⇌ acyl carrier protein + fa6coa,Iso-C16:0 CoA Isohexadecanoyl-CoA  (cytosol)
   Genes: WP_001045399.1 or SAG0048_RS120665

6. 15-methyl-hexa-decanoyl-ACP[acyl-carrier-protein] transferase (IHPDCOATA), EC 2.3.1.180
   15-methyl-hexa-decanoyl-ACP + CoA ⇌ acyl carrier protein + fa11coa, Iso-C17:0 CoA Isoheptadecanoyl-CoA  (cytosol)
   Genes: WP_001045399.1 or SAG0048_RS120665

7. 13-methyl-tetra-decanoyl-ACP[acyl-carrier-protein] transferase (IPDCOATA), EC 2.3.1.180
   13-methyl-tetra-decanoyl-ACP + CoA ⇌ acyl carrier protein + fa3coa,Iso-C15:0 CoA Isopentadecanoyl-CoA  (cytosol)
   Genes: WP_001045399.1 or SAG0048_RS120665

8. 12-methyl-tridecanoyl-ACP[acyl-carrier-protein] transferase (ITDCOATA), EC 2.3.1.180
   12-methyl-tridecanoyl-ACP + CoA ⇌ acyl carrier protein + fa1coa,Iso-C14:0 CoA Isotetradecanoyl-CoA  (cytosol)
   Genes: WP_001045399.1 or SAG0048_RS120665

9. 3-methylbutanoyl-CoA[acyl-carrier-protein] transferase (IVCOATA), EC 2.3.1.180
   acyl carrier protein + Isovaleryl-CoA ⇌ 3-methylbutanoyl-ACP,isovaleryl-ACP + CoA  (cytosol)
   Genes: SAG0048_RS120665 or WP_001045399.1

10. hexadecanoyl-ACP[acyl-carrier-protein] transferase (PMTCOATA), EC 2.3.1.180
   CoA + Palmitoyl-ACP (n-C16:0ACP) ⇌ acyl carrier protein + Palmitoyl-CoA (n-C16:0CoA)  (cytosol)
   Genes: WP_001045399.1 or SAG0048_RS120665

11. stearyl-ACP[acyl-carrier-protein] transferase (STCOATA), EC 2.3.1.180
   CoA + Octadecanoyl-ACP (n-C18:0ACP) ⇌ acyl carrier protein + Stearoyl-CoA (n-C18:0CoA)  (cytosol)
   Genes: WP_001045399.1 or SAG0048_RS120665

12. tetradecanoyl-ACP[acyl-carrier-protein] transferase (TDCOATA), EC 2.3.1.180
   CoA + Myristoyl-ACP (n-C14:0ACP) ⇌ acyl carrier protein + Tetradecanoyl-CoA (n-C14:0CoA)  (cytosol)
   Genes: WP_001045399.1 or SAG0048_RS120665

13. myristoyl-1-acylglycerol-3-phosphate O-acyltransferase (ACOAAGPAT140), EC 2.3.1.51
   1-tetradecanoyl-sn-glycerol 3-phosphate + Tetradecanoyl-CoA (n-C14:0CoA) → CoA + 1,2-ditetradecanoyl-sn-glycerol 3-phosphate  (cytosol)
   Genes: SAG0048_RS113990

14. CDP-diacylglycerol synthetase (n-C14:0) (DASYN140), EC 2.7.7.41
   CTP + H+ + 1,2-ditetradecanoyl-sn-glycerol 3-phosphate → CDP-1,2-ditetradecanoylglycerol + Diphosphate  (cytosol)
   Genes: QOR44_RS09075 or SAG0048_RS111430

15. Phosphatidylglycerol synthase (n-C14:0) (PGSA140), EC 2.7.8.5
   CDP-1,2-ditetradecanoylglycerol + Glycerol 3-phosphate → CMP + H+ + Phosphatidylglycerophosphate (ditetradecanoyl, n-C14:0)  (cytosol)
   Genes: WP_000976003.1 or SAG0048_RS117950

16. phosphatidylglycerol phosphate phosphatase (n-C14:0) (PGPP140), EC 3.1.3.27
   H2O + Phosphatidylglycerophosphate (ditetradecanoyl, n-C14:0) → Phosphatidylglycerol (ditetradecanoyl, n-C14:0) + phosphate  (cytosol)
   Genes: SAG0048_RS112135

17. myristoyl-cardiolipin synthase (CLPNS140), EC 2.7.8.-
   2 Phosphatidylglycerol (ditetradecanoyl, n-C14:0) ⇌ cardiolipin (tetratetradecanoyl, n-C14:0) + Glycerol  (cytosol)
   Genes: SAG0048_RS120270

18. palmitoyl-cardiolipin synthase (CLPNS160), EC 2.7.8.-
   2 Phosphatidylglycerol (dihexadecanoyl, n-C16:0) ⇌ cardiolipin (tetrahexadecanoyl, n-C16:0) + Glycerol  (cytosol)
   Genes: SAG0048_RS120270

19. stearoyl-cardiolipin synthase (CLPNS180), EC 2.7.8.-
   2 Phosphatidylglycerol (dioctadecanoyl, n-C18:0) ⇌ cardiolipin (tetraoctadecanoyl, n-C18:0) + Glycerol  (cytosol)
   Genes: SAG0048_RS120270

20. anteisopentadecanoyl-cardiolipin synthase (CLPNSAI15), EC 2.7.8.-
   2 Phosphatidylglycerol (12-methyl-tetradecanoyl, anteiso-C15) ⇌ cardiolipin (12-methyl-tetradecanoyl, anteiso-C15) + Glycerol  (cytosol)
   Genes: SAG0048_RS120270

21. anteisoheptadecanoyl-cardiolipin synthase (CLPNSAI17), EC 2.7.8.-
   2 Phosphatidylglycerol (14-methyl-hexadecanoyl, anteiso-C17) ⇌ cardiolipin (14-methyl-hexadecanoyl, anteiso-C17) + Glycerol  (cytosol)
   Genes: SAG0048_RS120270

22. isotetradecanoyl-cardiolipin synthase (CLPNSI14), EC 2.7.8.-
   2 Phosphatidylglycerol (12-methyltridecanoyl, iso-C14) ⇌ cardiolipin (12-methyl-tridecanoyl, iso-C14) + Glycerol  (cytosol)
   Genes: SAG0048_RS120270

23. isopentadecanoyl-cardiolipin synthase (CLPNSI15), EC 2.7.8.-
   2 Phosphatidylglycerol (13-methyltetradecanoyl, iso-C15) ⇌ cardiolipin (13-methyl-tetradecanoyl, iso-C15) + Glycerol  (cytosol)
   Genes: SAG0048_RS120270

24. isohexadecanoyl-cardiolipin synthase (CLPNSI16), EC 2.7.8.-
   2 Phosphatidylglycerol (14-methylpentadecanoyl, iso-C16) ⇌ cardiolipin (14-methyl-pentadecanoyl, iso-C16) + Glycerol  (cytosol)
   Genes: SAG0048_RS120270

25. isoheptadecanoyl-cardiolipin synthase (CLPNSI17), EC 2.7.8.-
   2 Phosphatidylglycerol (15-methyl-hexadecanoyl, iso-C17) ⇌ cardiolipin (15-methyl-hexadecanoyl, iso-C17) + Glycerol  (cytosol)
   Genes: SAG0048_RS120270

26. Glycerol dehydrogenase (GLYCDx), EC 1.1.1.6
   Glycerol + NAD+ → glycerone + H+ + NADH  (cytosol)
   Genes: (SAG0048_RS117015 or QOR44_RS01865 or SAG0048_RS119180 or QOR44_RS09470) or (QOR44_RS01865 or SAG0048_RS117015 or QOR44_RS09470 or SAG0048_RS119180)

27. Glycerol Kinase (GLYK), EC 2.7.1.30
   ATP + Glycerol → ADP + Glycerol 3-phosphate + H+  (cytosol)
   Genes: SAG0048_RS119465 or glpK

28. glycerol-3-phosphate acyltransferase (C12:0) (G3PAT120), EC 2.3.1.15
   Dodecanoyl-ACP (n-C12:0ACP) + Glycerol 3-phosphate → 1-acyl-sn-glycerol 3-phosphate(2-) + acyl carrier protein  (cytosol)
   Genes: WP_001021323.1 or (SAG0048_RS116780 and SAG0048_RS117425)

29. 1-tetradecanoyl-sn-glycerol 3-phosphate O-acyltransferase (n-C12:0) (AGPAT120), EC 2.3.1.51
   1-acyl-sn-glycerol 3-phosphate(2-) + Dodecanoyl-ACP (n-C12:0ACP) → acyl carrier protein + 1,2-didodecanoyl-sn-glycerol 3-phosphate  (cytosol)
   Genes: SAG0048_RS113990

30. CDP-diacylglycerol synthetase (n-C12:0) (DASYN120), EC 2.7.7.41
   CTP + H+ + 1,2-didodecanoyl-sn-glycerol 3-phosphate → CDP-1,2-didodecanoylglycerol + Diphosphate  (cytosol)
   Genes: QOR44_RS09075 or SAG0048_RS111430

31. Phosphatidylglycerol synthase (n-C12:0) (PGSA120), EC 2.7.8.5
   CDP-1,2-didodecanoylglycerol + Glycerol 3-phosphate → CMP + H+ + Phosphatidylglycerophosphate (didodecanoyl, n-C12:0)  (cytosol)
   Genes: WP_000976003.1 or SAG0048_RS117950

32. phosphatidylglycerol phosphate phosphatase (n-C14:0) (PGPP120), EC 3.1.3.27
   H2O + Phosphatidylglycerophosphate (didodecanoyl, n-C12:0) → Phosphatidylglycerol (didodecanoyl, n-C12:0) + phosphate  (cytosol)
   Genes: SAG0048_RS112135

33. glycerol-3-phosphate acyltransferase (C14:0) (G3PAT140), EC 2.3.1.15
   Glycerol 3-phosphate + Myristoyl-ACP (n-C14:0ACP) → 1-tetradecanoyl-sn-glycerol 3-phosphate + acyl carrier protein  (cytosol)
   Genes: WP_001021323.1 or (SAG0048_RS117425 and SAG0048_RS116780)

34. 1-tetradecanoyl-sn-glycerol 3-phosphate O-acyltransferase (n-C14:0) (AGPAT140), EC 2.3.1.51
   1-tetradecanoyl-sn-glycerol 3-phosphate + Myristoyl-ACP (n-C14:0ACP) → acyl carrier protein + 1,2-ditetradecanoyl-sn-glycerol 3-phosphate  (cytosol)
   Genes: SAG0048_RS113990

35. glycerol-3-phosphate acyltransferase (C14:1) (G3PAT141), EC 2.3.1.15
   Glycerol 3-phosphate + cis-tetradec-7-enoyl-[acyl-carrier protein] (n-C14:1) → 1-tetradec-7-enoyl-sn-glycerol 3-phosphate + acyl carrier protein  (cytosol)
   Genes: WP_001021323.1 or (SAG0048_RS116780 and SAG0048_RS117425)

36. 1-tetradec-7-enoyl-sn-glycerol 3-phosphate O-acyltransferase (n-C14:1) (AGPAT141), EC 2.3.1.51
   1-tetradec-7-enoyl-sn-glycerol 3-phosphate + cis-tetradec-7-enoyl-[acyl-carrier protein] (n-C14:1) → acyl carrier protein + 1,2-ditetradec-7-enoyl-sn-glycerol 3-phosphate  (cytosol)
   Genes: SAG0048_RS113990

37. CDP-diacylglycerol synthetase (n-C14:1) (DASYN141), EC 2.7.7.41
   CTP + H+ + 1,2-ditetradec-7-enoyl-sn-glycerol 3-phosphate → CDP-1,2-ditetradec-7-enoylglycerol + Diphosphate  (cytosol)
   Genes: SAG0048_RS111430 or QOR44_RS09075

38. Phosphatidylglycerol synthase (n-C14:1) (PGSA141), EC 2.7.8.5
   CDP-1,2-ditetradec-7-enoylglycerol + Glycerol 3-phosphate → CMP + H+ + Phosphatidylglycerophosphate (ditetradec-7-enoyl, n-C14:1)  (cytosol)
   Genes: SAG0048_RS117950 or WP_000976003.1

39. phosphatidylglycerol phosphate phosphatase (n-C14:1) (PGPP141), EC 3.1.3.27
   H2O + Phosphatidylglycerophosphate (ditetradec-7-enoyl, n-C14:1) → Phosphatidylglycerol (ditetradec-7-enoyl, n-C14:1) + phosphate  (cytosol)
   Genes: SAG0048_RS112135

40. glycerol-3-phosphate acyltransferase (C16:0) (G3PAT160), EC 2.3.1.15
   Glycerol 3-phosphate + Palmitoyl-ACP (n-C16:0ACP) → 1-hexadecanoyl-sn-glycerol 3-phosphate + acyl carrier protein  (cytosol)
   Genes: WP_001021323.1 or (SAG0048_RS117425 and SAG0048_RS116780)

41. palmitoyl-1-acylglycerol-3-phosphate O-acyltransferase (ACOAAGPAT160), EC 2.3.1.51
   1-hexadecanoyl-sn-glycerol 3-phosphate + Palmitoyl-CoA (n-C16:0CoA) → CoA + 1,2-dihexadecanoyl-sn-glycerol 3-phosphate  (cytosol)
   Genes: SAG0048_RS113990

42. CDP-diacylglycerol synthetase (n-C16:0) (DASYN160), EC 2.7.7.41
   CTP + H+ + 1,2-dihexadecanoyl-sn-glycerol 3-phosphate → CDP-1,2-dihexadecanoylglycerol + Diphosphate  (cytosol)
   Genes: QOR44_RS09075 or SAG0048_RS111430

43. Phosphatidylglycerol synthase (n-C16:0) (PGSA160), EC 2.7.8.5
   CDP-1,2-dihexadecanoylglycerol + Glycerol 3-phosphate → CMP + H+ + Phosphatidylglycerophosphate (dihexadecanoyl, n-C16:0)  (cytosol)
   Genes: WP_000976003.1 or SAG0048_RS117950

44. phosphatidylglycerol phosphate phosphatase (n-C16:0) (PGPP160), EC 3.1.3.27
   H2O + Phosphatidylglycerophosphate (dihexadecanoyl, n-C16:0) → Phosphatidylglycerol (dihexadecanoyl, n-C16:0) + phosphate  (cytosol)
   Genes: SAG0048_RS112135

45. 1-hexadecanoyl-sn-glycerol 3-phosphate O-acyltransferase (n-C16:0) (AGPAT160), EC 2.3.1.51
   1-hexadecanoyl-sn-glycerol 3-phosphate + Palmitoyl-ACP (n-C16:0ACP) → acyl carrier protein + 1,2-dihexadecanoyl-sn-glycerol 3-phosphate  (cytosol)
   Genes: SAG0048_RS113990

46. glycerol-3-phosphate acyltransferase (C16:1) (G3PAT161), EC 2.3.1.15
   Glycerol 3-phosphate + cis-hexadec-9-enoyl-[acyl-carrier protein] (n-C16:1) → 1-hexadec-9-enoyl-sn-glycerol 3-phosphate + acyl carrier protein  (cytosol)
   Genes: WP_001021323.1 or (SAG0048_RS116780 and SAG0048_RS117425)

47. 1-hexadec-7-enoyl-sn-glycerol 3-phosphate O-acyltransferase (n-C16:1) (AGPAT161), EC 2.3.1.51
   1-hexadec-9-enoyl-sn-glycerol 3-phosphate + cis-hexadec-9-enoyl-[acyl-carrier protein] (n-C16:1) → acyl carrier protein + 1,2-dihexadec-9-enoyl-sn-glycerol 3-phosphate  (cytosol)
   Genes: SAG0048_RS113990

48. CDP-diacylglycerol synthetase (n-C16:1) (DASYN161), EC 2.7.7.41
   CTP + H+ + 1,2-dihexadec-9-enoyl-sn-glycerol 3-phosphate → CDP-1,2-dihexadec-9-enoylglycerol + Diphosphate  (cytosol)
   Genes: SAG0048_RS111430 or QOR44_RS09075

49. Phosphatidylglycerol synthase (n-C16:1) (PGSA161), EC 2.7.8.5
   CDP-1,2-dihexadec-9-enoylglycerol + Glycerol 3-phosphate → CMP + H+ + Phosphatidylglycerophosphate (dihexadec-9-enoyl, n-C16:1)  (cytosol)
   Genes: SAG0048_RS117950 or WP_000976003.1

50. phosphatidylglycerol phosphate phosphatase (n-C16:1) (PGPP161), EC 3.1.3.27
   H2O + Phosphatidylglycerophosphate (dihexadec-9-enoyl, n-C16:1) → Phosphatidylglycerol (dihexadec-9-enoyl, n-C16:1) + phosphate  (cytosol)
   Genes: SAG0048_RS112135

51. glycerol-3-phosphate acyltransferase (C18:0) (G3PAT180), EC 2.3.1.15
   Glycerol 3-phosphate + Octadecanoyl-ACP (n-C18:0ACP) → 1-octadecanoyl-sn-glycerol 3-phosphate + acyl carrier protein  (cytosol)
   Genes: WP_001021323.1 or (SAG0048_RS117425 and SAG0048_RS116780)

52. stearoyl-1-acylglycerol-3-phosphate O-acyltransferase (ACOAAGPAT180), EC 2.3.1.51
   1-octadecanoyl-sn-glycerol 3-phosphate + Stearoyl-CoA (n-C18:0CoA) → CoA + 1,2-dioctadecanoyl-sn-glycerol 3-phosphate  (cytosol)
   Genes: SAG0048_RS113990

53. CDP-diacylglycerol synthetase (n-C18:0) (DASYN180), EC 2.7.7.41
   CTP + H+ + 1,2-dioctadecanoyl-sn-glycerol 3-phosphate → CDP-1,2-dioctadecanoylglycerol + Diphosphate  (cytosol)
   Genes: QOR44_RS09075 or SAG0048_RS111430

54. Phosphatidylglycerol synthase (n-C18:0) (PGSA180), EC 2.7.8.5
   CDP-1,2-dioctadecanoylglycerol + Glycerol 3-phosphate → CMP + H+ + Phosphatidylglycerophosphate (dioctadecanoyl, n-C18:0)  (cytosol)
   Genes: WP_000976003.1 or SAG0048_RS117950

55. phosphatidylglycerol phosphate phosphatase (n-C18:0) (PGPP180), EC 3.1.3.27
   H2O + Phosphatidylglycerophosphate (dioctadecanoyl, n-C18:0) → Phosphatidylglycerol (dioctadecanoyl, n-C18:0) + phosphate  (cytosol)
   Genes: SAG0048_RS112135

56. Phosphatidylserine syntase (n-C18:0) (PSSA180), EC 2.7.8.8
   CDP-1,2-dioctadecanoylglycerol + L-serine → CMP + H+ + phosphatidylserine (dioctadecanoyl, n-C18:0)  (cytosol)

57. Phosphatidylserine decarboxylase (n-C18:0) (PSD180), EC 4.1.1.65
   H+ + phosphatidylserine (dioctadecanoyl, n-C18:0) → CO2 + phosphatidylethanolamine (dioctadecanoyl, n-C18:0)  (cytosol)

58. Phosphatidate phosphatase (n-C18:0) (PAPA180), EC 3.1.3.4
   H2O + 1,2-dioctadecanoyl-sn-glycerol 3-phosphate → 1,2-Diacyl-sn-glycerol (dioctadecanoyl, n-C18:0) + phosphate  (cytosol)

59. diacylglycerol kinase (n-C18:0) (DAGK180), EC 2.7.1.107
   1,2-Diacyl-sn-glycerol (dioctadecanoyl, n-C18:0) + ATP → ADP + H+ + 1,2-dioctadecanoyl-sn-glycerol 3-phosphate  (cytosol)
   Genes: WP_000744293.1 or WP_000177413.1 or SAG0048_RS116050 or WP_000833757.1

60. 1-octadecanoyl-sn-glycerol 3-phosphate O-acyltransferase (n-C18:0) (AGPAT180), EC 2.3.1.51
   1-octadecanoyl-sn-glycerol 3-phosphate + Octadecanoyl-ACP (n-C18:0ACP) → acyl carrier protein + 1,2-dioctadecanoyl-sn-glycerol 3-phosphate  (cytosol)
   Genes: SAG0048_RS113990

61. glycerol-3-phosphate acyltransferase (C18:1) (G3PAT181), EC 2.3.1.15
   Glycerol 3-phosphate + cis-octadec-11-enoyl-[acyl-carrier protein] (n-C18:1) → 1-octadec-11-enoyl-sn-glycerol 3-phosphate + acyl carrier protein  (cytosol)
   Genes: WP_001021323.1 or (SAG0048_RS117425 and SAG0048_RS116780)

62. 1-octadec-7-enoyl-sn-glycerol 3-phosphate O-acyltransferase (n-C18:1) (AGPAT181), EC 2.3.1.51
   1-octadec-11-enoyl-sn-glycerol 3-phosphate + cis-octadec-11-enoyl-[acyl-carrier protein] (n-C18:1) → acyl carrier protein + 1,2-dioctadec-11-enoyl-sn-glycerol 3-phosphate  (cytosol)
   Genes: SAG0048_RS113990

63. CDP-diacylglycerol synthetase (n-C18:1) (DASYN181), EC 2.7.7.41
   CTP + H+ + 1,2-dioctadec-11-enoyl-sn-glycerol 3-phosphate → CDP-1,2-dioctadec-11-enoylglycerol + Diphosphate  (cytosol)
   Genes: QOR44_RS09075 or SAG0048_RS111430

64. Phosphatidylglycerol synthase (n-C18:1) (PGSA181), EC 2.7.8.5
   CDP-1,2-dioctadec-11-enoylglycerol + Glycerol 3-phosphate → CMP + H+ + Phosphatidylglycerophosphate (dioctadec-11-enoyl, n-C18:1)  (cytosol)
   Genes: SAG0048_RS117950 or WP_000976003.1

65. phosphatidylglycerol phosphate phosphatase (n-C18:1) (PGPP181), EC 3.1.3.27
   H2O + Phosphatidylglycerophosphate (dioctadec-11-enoyl, n-C18:1) → Phosphatidylglycerol (dioctadec-11-enoyl, n-C18:1) + phosphate  (cytosol)
   Genes: SAG0048_RS112135

66. anteisopentadecanoyl-glycerol-3-phosphate O-acyltransferase (G3PATAI15), EC 2.3.1.15
   fa4coa,Anteiso-C15:0 CoA Anteisopentadecanoyl-CoA + Glycerol 3-phosphate + H+ → 1-anteisopentadecanoyl-sn-glycerol 3-phosphate (12-methyl-tetradecanoyl, anteiso-C15) + CoA  (cytosol)
   Genes: WP_001021323.1 or (SAG0048_RS117425 and SAG0048_RS116780)

67. anteisopentadecanoyl-1-acylglycerol-3-phosphate O-acyltransferase (ACOAAGPATAI15), EC 2.3.1.51
   1-anteisopentadecanoyl-sn-glycerol 3-phosphate (12-methyl-tetradecanoyl, anteiso-C15) + fa4coa,Anteiso-C15:0 CoA Anteisopentadecanoyl-CoA → CoA + H+ + 1,2-dianteisopentadecanoyl-sn-glycerol 3-phosphate (12-methyl-tetradecanoyl, anteiso-C15)  (cytosol)
   Genes: SAG0048_RS113990

68. anteisopentadecanoyl-phosphatidate cytidylyltransferase (DASYNAI15), EC 2.7.7.41
   CTP + H+ + 1,2-dianteisopentadecanoyl-sn-glycerol 3-phosphate (12-methyl-tetradecanoyl, anteiso-C15) → CDP-1,2-dianteisopentadecanoylglycerol (12-methyl-tetradecanoyl, anteiso-C15) + Diphosphate  (cytosol)
   Genes: SAG0048_RS111430 or QOR44_RS09075

69. anteisopentadecanoyl-CDPdiacylglycerolsn-glycerol-3-phosphate 3-phosphatidyltransferase (PGSAAI15), EC 2.7.8.5
   CDP-1,2-dianteisopentadecanoylglycerol (12-methyl-tetradecanoyl, anteiso-C15) + Glycerol 3-phosphate → CMP + H+ + Phosphatidylglycerophosphate (12-methyl-tetradecanoyl, anteiso-C15)  (cytosol)
   Genes: WP_000976003.1 or SAG0048_RS117950

70. anteisopentadecanoyl-Phosphatidylglycerophosphate phosphohydrolase (PGPPAI15), EC 3.1.3.27
   H2O + Phosphatidylglycerophosphate (12-methyl-tetradecanoyl, anteiso-C15) → Phosphatidylglycerol (12-methyl-tetradecanoyl, anteiso-C15) + phosphate  (cytosol)
   Genes: SAG0048_RS112135

71. anteisoheptadecanoyl-glycerol-3-phosphate O-acyltransferase (G3PATAI17), EC 2.3.1.15
   fa12coa,Anteiso-C17:0 CoA Anteisoheptadecanoyl-CoA + Glycerol 3-phosphate → 1-anteisoheptadecanoyl-sn-glycerol 3-phosphate (14-methyl-hexadecanoyl, anteiso-C17) + CoA  (cytosol)
   Genes: WP_001021323.1 or (SAG0048_RS116780 and SAG0048_RS117425)

72. anteisoheptadecanoyl-1-acylglycerol-3-phosphate O-acyltransferase (ACOAAGPATAI17), EC 2.3.1.51
   1-anteisoheptadecanoyl-sn-glycerol 3-phosphate (14-methyl-hexadecanoyl, anteiso-C17) + fa12coa,Anteiso-C17:0 CoA Anteisoheptadecanoyl-CoA → CoA + 1,2-dianteisoheptadecanoyl-sn-glycerol 3-phosphate (14-methyl-hexadecanoyl, anteiso-C17)  (cytosol)
   Genes: SAG0048_RS113990

73. anteisoheptadecanoyl-phosphatidate cytidylyltransferase (DASYNAI17), EC 2.7.7.41
   CTP + H+ + 1,2-dianteisoheptadecanoyl-sn-glycerol 3-phosphate (14-methyl-hexadecanoyl, anteiso-C17) → CDP-1,2-dianteisoheptadecanoylglycerol (14-methyl-hexadecanoyl, anteiso-C17) + Diphosphate  (cytosol)
   Genes: QOR44_RS09075 or SAG0048_RS111430

74. anteisoheptadecanoyl-CDPdiacylglycerolsn-glycerol-3-phosphate 3-phosphatidyltransferase (PGSAAI17), EC 2.7.8.5
   CDP-1,2-dianteisoheptadecanoylglycerol (14-methyl-hexadecanoyl, anteiso-C17) + Glycerol 3-phosphate → CMP + H+ + Phosphatidylglycerophosphate (14-methyl-hexadecanoyl, anteiso-C17)  (cytosol)
   Genes: SAG0048_RS117950 or WP_000976003.1

75. anteisoheptadecanoyl-Phosphatidylglycerophosphate phosphohydrolase (PGPPAI17), EC 3.1.3.27
   H2O + Phosphatidylglycerophosphate (14-methyl-hexadecanoyl, anteiso-C17) → Phosphatidylglycerol (14-methyl-hexadecanoyl, anteiso-C17) + phosphate  (cytosol)
   Genes: SAG0048_RS112135

76. anteisoheptadecanoyl-CDPdiacylglycerol-serine O-phosphatidyltransferase (PSSAAI17), EC 2.7.8.8
   CDP-1,2-dianteisoheptadecanoylglycerol (14-methyl-hexadecanoyl, anteiso-C17) + L-serine → CMP + H+ + Phosphatidylserine (14-methyl-hexadecanoyl, anteiso-C17)  (cytosol)

77. anteisoheptadecanoyl-phosphatidylserine decarboxylase (PSDAI17), EC 4.1.1.65
   H+ + Phosphatidylserine (14-methyl-hexadecanoyl, anteiso-C17) → CO2 + Phosphatidylethanolamine (14-methyl-hexadecanoyl, anteiso-C17)  (cytosol)

78. anteisoheptadecanoyl-phosphatidic acid phosphatase (PAAI17P), EC 3.1.3.4
   H2O + 1,2-dianteisoheptadecanoyl-sn-glycerol 3-phosphate (14-methyl-hexadecanoyl, anteiso-C17) → 1,2-Dianteisoheptadecanoyl-sn-glycerol + phosphate  (cytosol)

79. anteisoheptadecanoyl-UDP-glucosyltransferase (monoglucosyl) (AIHDUDPMG)
   1,2-Dianteisoheptadecanoyl-sn-glycerol + UDPglucose ⇌ H+ + Monoglucosyl-1,2 dianteisoheptadecanoylglycerol + UDP  (cytosol)

80. anteisoheptadecanoyl-UDP-glucosyltransferase (diglucosyl) (AIHDUPDG)
   Monoglucosyl-1,2 dianteisoheptadecanoylglycerol + UDPglucose ⇌ Diglucosyl-1,2 dianteisoheptadecanoylglycerol + H+ + UDP  (cytosol)

81. anteisoheptadecanoyl-Diacylglycerol kinase (IAHDGK), EC 2.7.1.107
   1,2-Dianteisoheptadecanoyl-sn-glycerol + ATP → ADP + H+ + 1,2-dianteisoheptadecanoyl-sn-glycerol 3-phosphate (14-methyl-hexadecanoyl, anteiso-C17)  (cytosol)
   Genes: WP_000744293.1 or WP_000833757.1 or SAG0048_RS116050 or WP_000177413.1

82. isotetradecanoyl-glycerol-3-phosphate O-acyltransferase (G3PATI14), EC 2.3.1.15
   Glycerol 3-phosphate + H+ + fa1coa,Iso-C14:0 CoA Isotetradecanoyl-CoA → 1-isotetradecanoyl-sn-glycerol 3-phosphate (12-methyl-tridecanoyl, iso-C14) + CoA  (cytosol)
   Genes: WP_001021323.1 or (SAG0048_RS117425 and SAG0048_RS116780)

83. isotetradecanoyl-1-acylglycerol-3-phosphate O-acyltransferase (ACOAAGPATI14), EC 2.3.1.51
   1-isotetradecanoyl-sn-glycerol 3-phosphate (12-methyl-tridecanoyl, iso-C14) + fa1coa,Iso-C14:0 CoA Isotetradecanoyl-CoA → CoA + H+ + 1,2-diisotetradecanoyl-sn-glycerol 3-phosphate (12-methyl-tridecanoyl, iso-C14)  (cytosol)
   Genes: SAG0048_RS113990

84. isotetradecanoyl-phosphatidate cytidylyltransferase (DASYNI14), EC 2.7.7.41
   CTP + H+ + 1,2-diisotetradecanoyl-sn-glycerol 3-phosphate (12-methyl-tridecanoyl, iso-C14) → CDP-1,2-diisotetradecanoylglycerol (12-methyl-tridecanoyl, iso-C14) + Diphosphate  (cytosol)
   Genes: SAG0048_RS111430 or QOR44_RS09075

85. isotetradecanoyl-CDPdiacylglycerolsn-glycerol-3-phosphate 3-phosphatidyltransferase (PGSAI14), EC 2.7.8.5
   CDP-1,2-diisotetradecanoylglycerol (12-methyl-tridecanoyl, iso-C14) + Glycerol 3-phosphate → CMP + H+ + Phosphatidylglycerophosphate (12-methyltridecanoyl, iso-C14)  (cytosol)
   Genes: WP_000976003.1 or SAG0048_RS117950

86. isotetradecanoyl-Phosphatidylglycerophosphate phosphohydrolase (PGPPI14), EC 3.1.3.27
   H2O + Phosphatidylglycerophosphate (12-methyltridecanoyl, iso-C14) → Phosphatidylglycerol (12-methyltridecanoyl, iso-C14) + phosphate  (cytosol)
   Genes: SAG0048_RS112135

87. isopentadecanoyl-glycerol-3-phosphate O-acyltransferase (G3PATI15), EC 2.3.1.15
   Glycerol 3-phosphate + H+ + fa3coa,Iso-C15:0 CoA Isopentadecanoyl-CoA → 1-isopentadecanoyl-sn-glycerol 3-phosphate (13-methyl-tetradecanoyl, iso-C15) + CoA  (cytosol)
   Genes: WP_001021323.1 or (SAG0048_RS116780 and SAG0048_RS117425)

88. isopentadecanoyl-1-acylglycerol-3-phosphate O-acyltransferase (ACOAAGPATI15), EC 2.3.1.51
   1-isopentadecanoyl-sn-glycerol 3-phosphate (13-methyl-tetradecanoyl, iso-C15) + fa3coa,Iso-C15:0 CoA Isopentadecanoyl-CoA → CoA + H+ + 1,2-diisopentadecanoyl-sn-glycerol 3-phosphate (13-methyl-tetradecanoyl, iso-C15)  (cytosol)
   Genes: SAG0048_RS113990

89. isopentadecanoyl-phosphatidate cytidylyltransferase (DASYNI15), EC 2.7.7.41
   CTP + H+ + 1,2-diisopentadecanoyl-sn-glycerol 3-phosphate (13-methyl-tetradecanoyl, iso-C15) → CDP-1,2-diisopentadecanoylglycerol (13-methyl-tetradecanoyl, iso-C15) + Diphosphate  (cytosol)
   Genes: SAG0048_RS111430 or QOR44_RS09075

90. isopentadecanoyl-CDPdiacylglycerolsn-glycerol-3-phosphate 3-phosphatidyltransferase (PGSAI15), EC 2.7.8.5
   CDP-1,2-diisopentadecanoylglycerol (13-methyl-tetradecanoyl, iso-C15) + Glycerol 3-phosphate → CMP + H+ + Phosphatidylglycerophosphate (13-methyltetradecanoyl, iso-C15)  (cytosol)
   Genes: WP_000976003.1 or SAG0048_RS117950

91. isopentadecanoyl-Phosphatidylglycerophosphate phosphohydrolase (PGPPI15), EC 3.1.3.27
   H2O + Phosphatidylglycerophosphate (13-methyltetradecanoyl, iso-C15) → Phosphatidylglycerol (13-methyltetradecanoyl, iso-C15) + phosphate  (cytosol)
   Genes: SAG0048_RS112135

92. isohexadecanoyl-glycerol-3-phosphate O-acyltransferase (G3PATI16), EC 2.3.1.15
   Glycerol 3-phosphate + H+ + fa6coa,Iso-C16:0 CoA Isohexadecanoyl-CoA → 1-isohexadecanoyl-sn-glycerol 3-phosphate (14-methyl-pentadecanoyl, iso-C16) + CoA  (cytosol)
   Genes: WP_001021323.1 or (SAG0048_RS116780 and SAG0048_RS117425)

93. isohexadecanoyl-1-acylglycerol-3-phosphate O-acyltransferase (ACOAAGPATI16), EC 2.3.1.51
   1-isohexadecanoyl-sn-glycerol 3-phosphate (14-methyl-pentadecanoyl, iso-C16) + fa6coa,Iso-C16:0 CoA Isohexadecanoyl-CoA → CoA + H+ + 1,2-diisohexadecanoyl-sn-glycerol 3-phosphate (14-methyl-pentadecanoyl, iso-C16)  (cytosol)
   Genes: SAG0048_RS113990

94. isohexadecanoyl-phosphatidate cytidylyltransferase (DASYNI16), EC 2.7.7.41
   CTP + H+ + 1,2-diisohexadecanoyl-sn-glycerol 3-phosphate (14-methyl-pentadecanoyl, iso-C16) → CDP-1,2-diisohexadecanoylglycerol (14-methyl-pentadecanoyl, iso-C16) + Diphosphate  (cytosol)
   Genes: QOR44_RS09075 or SAG0048_RS111430

95. isohexadecanoyl-CDPdiacylglycerolsn-glycerol-3-phosphate 3-phosphatidyltransferase (PGSAI16), EC 2.7.8.5
   CDP-1,2-diisohexadecanoylglycerol (14-methyl-pentadecanoyl, iso-C16) + Glycerol 3-phosphate → CMP + H+ + Phosphatidylglycerophosphate (14-methylpentadecanoyl, iso-C16)  (cytosol)
   Genes: SAG0048_RS117950 or WP_000976003.1

96. isohexadecanoyl-Phosphatidylglycerophosphate phosphohydrolase (PGPPI16), EC 3.1.3.27
   H2O + Phosphatidylglycerophosphate (14-methylpentadecanoyl, iso-C16) → Phosphatidylglycerol (14-methylpentadecanoyl, iso-C16) + phosphate  (cytosol)
   Genes: SAG0048_RS112135

97. isoheptadecanoyl-glycerol-3-phosphate O-acyltransferase (G3PATI17), EC 2.3.1.15
   Glycerol 3-phosphate + fa11coa, Iso-C17:0 CoA Isoheptadecanoyl-CoA → 1-isoheptadecanoyl-sn-glycerol 3-phosphate (15-methyl-hexadecanoyl, iso-C17) + CoA  (cytosol)
   Genes: WP_001021323.1 or (SAG0048_RS117425 and SAG0048_RS116780)

98. isoheptadecanoyl-1-acylglycerol-3-phosphate O-acyltransferase (ACOAAGPATI17), EC 2.3.1.51
   1-isoheptadecanoyl-sn-glycerol 3-phosphate (15-methyl-hexadecanoyl, iso-C17) + fa11coa, Iso-C17:0 CoA Isoheptadecanoyl-CoA → CoA + 1,2-diisoheptadecanoyl-sn-glycerol 3-phosphate (15-methyl-hexadecanoyl, iso-C17)  (cytosol)
   Genes: SAG0048_RS113990

99. isoheptadecanoyl-phosphatidate cytidylyltransferase (DASYNI17), EC 2.7.7.41
   CTP + H+ + 1,2-diisoheptadecanoyl-sn-glycerol 3-phosphate (15-methyl-hexadecanoyl, iso-C17) → CDP-1,2-diisoheptadecanoylglycerol (15-methyl-hexadecanoyl, iso-C17) + Diphosphate  (cytosol)
   Genes: SAG0048_RS111430 or QOR44_RS09075

100. isoheptadecanoyl-CDPdiacylglycerolsn-glycerol-3-phosphate 3-phosphatidyltransferase (PGSAI17), EC 2.7.8.5
   CDP-1,2-diisoheptadecanoylglycerol (15-methyl-hexadecanoyl, iso-C17) + Glycerol 3-phosphate → CMP + H+ + Phosphatidylglycerophosphate (15-methyl-hexadecanoyl, iso-C17)  (cytosol)
   Genes: WP_000976003.1 or SAG0048_RS117950

101. isoheptadecanoyl-Phosphatidylglycerophosphate phosphohydrolase (PGPPI17), EC 3.1.3.27
   H2O + Phosphatidylglycerophosphate (15-methyl-hexadecanoyl, iso-C17) → Phosphatidylglycerol (15-methyl-hexadecanoyl, iso-C17) + phosphate  (cytosol)
   Genes: SAG0048_RS112135

102. isoheptadecanoyl-CDPdiacylglycerol-serine O-phosphatidyltransferase (PSSAI17), EC 2.7.8.8
   CDP-1,2-diisoheptadecanoylglycerol (15-methyl-hexadecanoyl, iso-C17) + L-serine → CMP + H+ + Phosphatidylserine (15-methyl-hexadecanoyl, iso-C17)  (cytosol)

103. isoheptadecanoyl-phosphatidylserine decarboxylase (PSDI17), EC 4.1.1.65
   H+ + Phosphatidylserine (15-methyl-hexadecanoyl, iso-C17) → CO2 + Phosphatidylethanolamine (15-methyl-hexadecanoyl, iso-C17)  (cytosol)

104. isoheptadecanoyl-phosphatidic acid phosphatase (PAI17P), EC 3.1.3.4
   H2O + 1,2-diisoheptadecanoyl-sn-glycerol 3-phosphate (15-methyl-hexadecanoyl, iso-C17) → 1,2-Diisoheptadecanoyl-sn-glycerol + phosphate  (cytosol)

105. isoheptadecanoyl-Diacylglycerol kinase (IHDGK), EC 2.7.1.107
   1,2-Diisoheptadecanoyl-sn-glycerol + ATP → ADP + H+ + 1,2-diisoheptadecanoyl-sn-glycerol 3-phosphate (15-methyl-hexadecanoyl, iso-C17)  (cytosol)
   Genes: WP_000177413.1 or WP_000833757.1 or SAG0048_RS116050 or WP_000744293.1

106. glycerol-3-phosphate cytidylyltransferase (G3PCT), EC 2.7.7.39
   CTP + Glycerol 3-phosphate + H+ → CDPglycerol + Diphosphate  (cytosol)

107. Glycerol-3-Phosphate Dehydrogenase (NAD) (G3PD1), EC 1.1.1.94
   Glycerol 3-phosphate + NAD+ ⇌ Dihydroxyacetone phosphate + H+ + NADH  (cytosol)
   Genes: SAG0048_RS120365 or SAG0048_RS120365

108. glycerol-3-phosphate dehydrogenase (NADP) (G3PD2), EC 1.1.1.94
   Glycerol 3-phosphate + NADP+ → Dihydroxyacetone phosphate + H+ + NADPH  (cytosol)
   Genes: SAG0048_RS120365 or SAG0048_RS120365

109. glycerol 3 phosphate oxidase (G3PO), EC 1.1.3.21
   Glycerol 3-phosphate + O2 → Dihydroxyacetone phosphate + Hydrogen peroxide  (cytosol)
   Genes: glpO or SAG0048_RS119460

110. apolipoprotein N acyl transferase (APAT), EC 2.3.1.-
   Acetyl-CoA + H2O + 2,3,4,5-Tetrahydrodipicolinate ⇌ N Acetyl L 2 amino 6 oxopimelate + CoA  (cytosol)
   Genes: 1154806.3.807.peg

111. Choline dehydrogenase (NADP) (CHOLDH)
   Choline + NADP+ ⇌ betaine aldehyde + H+ + NADPH  (cytosol)
   Genes: WP_001200720.1 or SAG0048_RS119635 or SAG0048_RS117580 or SAG0048_RS117585

112. Choline Kinase (CHOLK), EC 2.7.1.32
   ATP + Choline → ADP + choline phosphate(1-) + H+  (cytosol)
   Genes: SAG0048_RS115220 or WP_000659719.1

113. CTP:D-fructose-6-phosphate 1-phosphotransferase (CTPF6PT)
   CTP + D-Fructose 6-phosphate ⇌ CDP + D-Fructose 1,6-bisphosphate + H+  (cytosol)
   Genes: SAG0048_RS111610

114. diacylglycerol kinase (n-C12:0) (DAGK120), EC 2.7.1.107
   1,2-Diacyl-sn-glycerol (didodecanoyl, n-C12:0) + ATP → ADP + H+ + 1,2-didodecanoyl-sn-glycerol 3-phosphate  (cytosol)
   Genes: WP_000833757.1 or SAG0048_RS116050 or WP_000177413.1 or WP_000744293.1

115. diacylglycerol kinase (n-C14:0) (DAGK140), EC 2.7.1.107
   1,2-Diacyl-sn-glycerol (ditetradecanoyl, n-C14:0) + ATP → ADP + H+ + 1,2-ditetradecanoyl-sn-glycerol 3-phosphate  (cytosol)
   Genes: WP_000744293.1 or WP_000177413.1 or SAG0048_RS116050 or WP_000833757.1

116. diacylglycerol kinase (n-C14:1) (DAGK141), EC 2.7.1.107
   1,2-Diacyl-sn-glycerol (ditetradec-7-enoyl, n-C14:1) + ATP → ADP + H+ + 1,2-ditetradec-7-enoyl-sn-glycerol 3-phosphate  (cytosol)
   Genes: WP_000744293.1 or WP_000177413.1 or WP_000833757.1 or SAG0048_RS116050

117. diacylglycerol kinase (n-C16:0) (DAGK160), EC 2.7.1.107
   1,2-Diacyl-sn-glycerol (dihexadecanoyl, n-C16:0) + ATP → ADP + H+ + 1,2-dihexadecanoyl-sn-glycerol 3-phosphate  (cytosol)
   Genes: SAG0048_RS116050 or WP_000833757.1 or WP_000177413.1 or WP_000744293.1

118. diacylglycerol kinase (n-C16:1) (DAGK161), EC 2.7.1.107
   1,2-Diacyl-sn-glycerol (dihexadec-9-enoyl, n-C16:1) + ATP → ADP + H+ + 1,2-dihexadec-9-enoyl-sn-glycerol 3-phosphate  (cytosol)
   Genes: WP_000833757.1 or SAG0048_RS116050 or WP_000177413.1 or WP_000744293.1

119. diacylglycerol kinase (n-C18:1) (DAGK181), EC 2.7.1.107
   1,2-Diacyl-sn-glycerol (dioctadec-11-enoyl, n-C18:1) + ATP → ADP + H+ + 1,2-dioctadec-11-enoyl-sn-glycerol 3-phosphate  (cytosol)
   Genes: WP_000744293.1 or WP_000177413.1 or WP_000833757.1 or SAG0048_RS116050

120. Ethanolamine-Phosphate Cytidylyltransferase (EPCTX), EC 2.7.7.14
   (2-Aminoethyl)phosphonate + CTP + H+ → CMP-2-aminoethylphosphonate + Diphosphate  (cytosol)
   Genes: SAG0048_RS112380

121. anteisopentadecanoyl-Diacylglycerol kinase (IAPDGK), EC 2.7.1.107
   1,2-Dianteisopentadecanoyl-sn-glycerol + ATP → ADP + H+ + 1,2-dianteisopentadecanoyl-sn-glycerol 3-phosphate (12-methyl-tetradecanoyl, anteiso-C15)  (cytosol)
   Genes: SAG0048_RS116050 or WP_000833757.1 or WP_000177413.1 or WP_000744293.1

122. isohexadecanoyl-Diacylglycerol kinase (IHXDGK), EC 2.7.1.107
   1,2-Diisohexadecanoyl-sn-glycerol + ATP → ADP + H+ + 1,2-diisohexadecanoyl-sn-glycerol 3-phosphate (14-methyl-pentadecanoyl, iso-C16)  (cytosol)
   Genes: WP_000744293.1 or SAG0048_RS116050 or WP_000833757.1 or WP_000177413.1

123. isopentadecanoyl-Diacylglycerol kinase (IPDGK), EC 2.7.1.107
   1,2-Diisopentadecanoyl-sn-glycerol + ATP → ADP + H+ + 1,2-diisopentadecanoyl-sn-glycerol 3-phosphate (13-methyl-tetradecanoyl, iso-C15)  (cytosol)
   Genes: SAG0048_RS116050 or WP_000833757.1 or WP_000177413.1 or WP_000744293.1

124. isotetradecanoyl-Diacylglycerol kinase (ITDGK), EC 2.7.1.107
   1,2-Diisotetradecanoyl-sn-glycerol + ATP → ADP + H+ + 1,2-diisotetradecanoyl-sn-glycerol 3-phosphate (12-methyl-tridecanoyl, iso-C14)  (cytosol)
   Genes: WP_000744293.1 or WP_000177413.1 or WP_000833757.1 or SAG0048_RS116050

125. Lysolecithin 2,3-acylmutase (LPCHOL23AM)
   2-Acyl-Sn-Glycero-3-Phosphocholine ⇌ lysophosphatidylcholine  (cytosol)
   Genes: glmM or SAG0048_RS113480

126. CTP:N-methylethanolamine-phosphate cytidylyltransferase (MEAPCT)
   N-methylethanolaminium phosphate(1-) + CTP + H+ ⇌ CDP-N-methylethanolamine + Diphosphate  (cytosol)
   Genes: SAG0048_RS115680 or WP_001865311.1

127. Phosphoethanolamine Cytidyltransferase (PETHCT), EC 2.7.7.14
   CTP + O-phosphonatoethanaminium(1-) + H+ → CDP-ethanolamine(1-) + Diphosphate  (cytosol)
   Genes: SAG0048_RS112380

128. Alkyl Acylglycerol Phosphoethanolamine Transferase (AGLPET)
   1-alkyl 2-acylglycerol + CDP-ethanolamine(1-) + H+ → 1-alkyl 2-acylglycerol 3-phosphoethanolamine + CMP + H2O  (cytosol)
   Genes: SAG0048_RS119390 or mraY

Genes: SAG0048_RS120665, WP_001045399.1, SAG0048_RS113990, SAG0048_RS119390, mraY, 1154806.3.807.peg, WP_001200720.1, SAG0048_RS119635, SAG0048_RS117580, SAG0048_RS117585, SAG0048_RS115220, WP_000659719.1, SAG0048_RS120270, SAG0048_RS111610, WP_000833757.1, SAG0048_RS116050, WP_000177413.1, WP_000744293.1, QOR44_RS09075, SAG0048_RS111430, SAG0048_RS112380, WP_001021323.1, SAG0048_RS116780, SAG0048_RS117425, SAG0048_RS120365, glpO, SAG0048_RS119460, SAG0048_RS117015, QOR44_RS01865, SAG0048_RS119180, QOR44_RS09470, SAG0048_RS119465, glpK, glmM, SAG0048_RS113480, SAG0048_RS115680, WP_001865311.1, SAG0048_RS112135, WP_000976003.1, SAG0048_RS117950